A KEGG organism pathway
Organism: Molothrus aeneus (bronzed cowbird) (Eukaryotes > Animals > Birds > Passeriformes)
The steps and any description are KEGG's general ones. This genome's genes are matched to them by orthology.
Only part of this genome's gene assignments is listed here.

[Reaction sequence 1]
1) Glycerone phosphate <=> D-Glyceraldehyde 3-phosphate. D-Glyceraldehyde 3-phosphate <=> Glycerone phosphate (R01015, EC 5.3.1.1). Catalysed by triosephosphate isomerase (TIM): TPI1 (136569466).
2) D-Glyceraldehyde 3-phosphate <=> 3-Phospho-D-glyceroyl phosphate. D-Glyceraldehyde 3-phosphate + Orthophosphate + NAD+ <=> 3-Phospho-D-glyceroyl phosphate + NADH + H+ (R01061, EC 1.2.1.12). Catalysed by glyceraldehyde 3-phosphate dehydrogenase (phosphorylating): GAPDH (136571629).
3) 3-Phospho-D-glyceroyl phosphate <=> 3-Phospho-D-glycerate. ATP + 3-Phospho-D-glycerate <=> ADP + 3-Phospho-D-glyceroyl phosphate (R01512, EC 2.7.2.3). Catalysed by phosphoglycerate kinase: PGK1 (136562645).
4) 3-Phospho-D-glycerate <=> 2-Phospho-D-glycerate. 2-Phospho-D-glycerate <=> 3-Phospho-D-glycerate (R01518, EC 5.4.2.11). Catalysed by 2,3-bisphosphoglycerate-dependent phosphoglycerate mutase: PGAM1 (136559624).
5) 2-Phospho-D-glycerate <=> Phosphoenolpyruvate. 2-Phospho-D-glycerate <=> Phosphoenolpyruvate + H2O (R00658, EC 4.2.1.11). Catalysed by enolase 4: ENO4 (136559381).
6) Phosphoenolpyruvate => Pyruvate. ATP + Pyruvate <=> ADP + Phosphoenolpyruvate (R00200, EC 2.7.1.40). Catalysed by pyruvate kinase: PKM (136562286).

[Reaction sequence 2]
1) 2-Oxoglutarate + Enzyme N6-(lipoyl)lysine => [Dihydrolipoyllysine-residue succinyltransferase] S-succinyldihydrolipoyllysine. 2-Oxoglutarate + Thiamin diphosphate <=> 3-Carboxy-1-hydroxypropyl-ThPP + CO2 (R00621, EC 1.2.4.2). Catalysed by 2-oxoglutarate dehydrogenase E1 component: OGDHL (136559208), OGDH (136567574). Then: 3-Carboxy-1-hydroxypropyl-ThPP + Enzyme N6-(lipoyl)lysine <=> [Dihydrolipoyllysine-residue succinyltransferase] S-succinyldihydrolipoyllysine + Thiamin diphosphate (R03316, EC 1.2.4.2). Catalysed by 2-oxoglutarate dehydrogenase E1 component: OGDHL, OGDH. Alternatively: 2-Oxoglutarate + Enzyme N6-(lipoyl)lysine <=> [Dihydrolipoyllysine-residue succinyltransferase] S-succinyldihydrolipoyllysine + CO2 (R01700, EC 1.2.4.2). Catalysed by 2-oxoglutarate dehydrogenase E1 component: OGDHL, OGDH.
2) [Dihydrolipoyllysine-residue succinyltransferase] S-succinyldihydrolipoyllysine => Succinyl-CoA + Enzyme N6-(dihydrolipoyl)lysine. Succinyl-CoA + Enzyme N6-(dihydrolipoyl)lysine <=> CoA + [Dihydrolipoyllysine-residue succinyltransferase] S-succinyldihydrolipoyllysine (R02570, EC 2.3.1.61). Catalysed by 2-oxoglutarate dehydrogenase E2 component (dihydrolipoamide succinyltransferase): DLST (136558081).
3) Enzyme N6-(dihydrolipoyl)lysine => Enzyme N6-(lipoyl)lysine. Enzyme N6-(dihydrolipoyl)lysine + NAD+ <=> Enzyme N6-(lipoyl)lysine + NADH + H+ (R07618, EC 1.8.1.4). Catalysed by dihydrolipoyl dehydrogenase: DLD (136557188).
4) Succinyl-CoA <=> Succinate. GTP + Succinate + CoA <=> GDP + Orthophosphate + Succinyl-CoA (R00432, EC 6.2.1.4). Catalysed by succinyl-CoA synthetase alpha subunit: SUCLG1 (136555768); succinyl-CoA synthetase beta subunit: SUCLA2 (136553454), SUCLG2 (136561596). Alternatively: ITP + Succinate + CoA <=> IDP + Orthophosphate + Succinyl-CoA (R00727, EC 6.2.1.4). Catalysed by succinyl-CoA synthetase alpha subunit: SUCLG1; succinyl-CoA synthetase beta subunit: SUCLA2, SUCLG2.
5) Succinate <=> Fumarate. Quinone + Succinate <=> Hydroquinone + Fumarate (R02164, EC 1.3.5.1). Catalysed by succinate dehydrogenase (ubiquinone) cytochrome b560 subunit: SDHC (136568345).
6) Fumarate <=> (S)-Malate. (S)-Malate <=> Fumarate + H2O (R01082, EC 4.2.1.2). Catalysed by fumarate hydratase, class II: FH (136554106).
7) (S)-Malate <=> Oxaloacetate. (S)-Malate + NAD+ <=> Oxaloacetate + NADH + H+ (R00342, EC 1.1.1.37). Catalysed by malate dehydrogenase: MDH2 (136564994).

[Reaction sequence 3]
1) beta-D-Glucose 6-phosphate => D-Glucono-1,5-lactone 6-phosphate. beta-D-Glucose 6-phosphate + NADP+ <=> D-Glucono-1,5-lactone 6-phosphate + NADPH + H+ (R02736, EC 1.1.1.363, 1.1.1.49). Catalysed by hexose-6-phosphate dehydrogenase: H6PD (136565347).
2) D-Glucono-1,5-lactone 6-phosphate => 6-Phospho-D-gluconate. D-Glucono-1,5-lactone 6-phosphate + H2O <=> 6-Phospho-D-gluconate (R02035, EC 3.1.1.31). Catalysed by hexose-6-phosphate dehydrogenase: H6PD.
3) 6-Phospho-D-gluconate => D-Ribulose 5-phosphate. 6-Phospho-D-gluconate + NADP+ <=> D-Ribulose 5-phosphate + CO2 + NADPH + H+ (R01528, EC 1.1.1.44). Catalysed by 6-phosphogluconate dehydrogenase: PGD (136565554). Alternatively: 6-Phospho-D-gluconate + NAD+ <=> D-Ribulose 5-phosphate + CO2 + NADH + H+ (R10221, EC 1.1.1.343). Catalysed by 6-phosphogluconate dehydrogenase: PGD.

[Reaction sequence 4 (genes listed for only part of it)]
1) Oxaloacetate + Acetyl-CoA <=> Citrate. Reaction R00351.
2) Citrate => Isocitrate. Citrate <=> cis-Aconitate + H2O (R01325, EC 4.2.1.3). Catalysed by aconitate hydratase: ACO2 (136556650), ACO1 (136569354). Then: Isocitrate <=> cis-Aconitate + H2O (R01900, EC 4.2.1.3). Catalysed by aconitate hydratase: ACO2, ACO1. Alternatively: Citrate <=> Isocitrate (R01324, EC 4.2.1.3). Catalysed by aconitate hydratase: ACO2, ACO1.
3) Isocitrate => 2-Oxoglutarate. Isocitrate + NADP+ <=> Oxalosuccinate + NADPH + H+ (R01899, EC 1.1.1.42). Catalysed by isocitrate dehydrogenase: IDH1 (136558937), IDH2 (136562350). Then: Oxalosuccinate <=> 2-Oxoglutarate + CO2 (R00268, EC 1.1.1.42). Catalysed by isocitrate dehydrogenase: IDH1, IDH2. Alternatively: Isocitrate + NADP+ <=> 2-Oxoglutarate + CO2 + NADPH + H+ (R00267, EC 1.1.1.42). Catalysed by isocitrate dehydrogenase: IDH1, IDH2. Alternatively: Isocitrate + NAD+ <=> 2-Oxoglutarate + CO2 + NADH + H+ (R00709, EC 1.1.1.41). Catalysed by isocitrate dehydrogenase (NAD+): IDH3B (136555807), IDH3A (136562019).

[Reaction sequence 5 (genes listed for only part of it)]
1) alpha-D-Glucose => alpha-D-Glucose 6-phosphate. ATP + alpha-D-Glucose <=> ADP + alpha-D-Glucose 6-phosphate (R01786, EC 2.7.1.2). Catalysed by glucokinase: GCK (136567767).
2) alpha-D-Glucose 6-phosphate <=> D-Fructose 6-phosphate. Reaction R13199.
3) D-Fructose 6-phosphate => D-Fructose 1,6-bisphosphate. ATP + D-Fructose 6-phosphate <=> ADP + D-Fructose 1,6-bisphosphate (R00756, EC 2.7.1.11). Catalysed by 6-phosphofructokinase 1: PFKP (136557481), PFKL (136560580), PFKM (136567832).
4) D-Fructose 1,6-bisphosphate <=> Glycerone phosphate + D-Glyceraldehyde 3-phosphate (R01068, EC 4.1.2.13). Catalysed by fructose-bisphosphate aldolase, class I: ALDOC (136565132), 136569502, ALDOA (136569837).
5) Glycerone phosphate <=> D-Glyceraldehyde 3-phosphate. Reaction R01015 (TPI1), as in step 1 of reaction sequence 1.
6) D-Glyceraldehyde 3-phosphate <=> 3-Phospho-D-glyceroyl phosphate. Reaction R01061 (GAPDH), as in step 2 of reaction sequence 1.
7) 3-Phospho-D-glyceroyl phosphate <=> 3-Phospho-D-glycerate. Reaction R01512 (PGK1), as in step 3 of reaction sequence 1.
8) 3-Phospho-D-glycerate <=> 2-Phospho-D-glycerate. Reaction R01518 (PGAM1), as in step 4 of reaction sequence 1.
9) 2-Phospho-D-glycerate <=> Phosphoenolpyruvate. Reaction R00658 (ENO4), as in step 5 of reaction sequence 1.
10) Phosphoenolpyruvate => Pyruvate. Reaction R00200 (PKM), as in step 6 of reaction sequence 1.

[Reaction sequence 6 (genes listed for only part of it)]
1) D-Ribulose 1,5-bisphosphate => 2-Phosphoglycolate + 3-Phospho-D-glycerate. Reaction R03140.
2) 2-Phosphoglycolate => Glycolate. 2-Phosphoglycolate + H2O <=> Glycolate + Orthophosphate (R01334, EC 3.1.3.18). Catalysed by phosphoglycolate phosphatase: PGP (136563374).
3) Glycolate + Oxygen <=> Glyoxylate + Hydrogen peroxide (R00475, EC 1.1.3.15). Catalysed by (S)-2-hydroxy-acid oxidase: HAO1 (136555138), HAO2 (136569278).
4) Hydrogen peroxide => Oxygen. 2 Hydrogen peroxide <=> Oxygen + 2 H2O (R00009, EC 1.11.1.6). Catalysed by catalase: CAT (136558195).
5) From the product of step 3: Glyoxylate + L-Glutamate => 2-Oxoglutarate + Glycine. Glycine + 2-Oxoglutarate <=> Glyoxylate + L-Glutamate (R00372, EC 2.6.1.44). Catalysed by alanine-glyoxylate transaminase / (R)-3-amino-2-methylpropionate-pyruvate transaminase: AGXT2 (136568824); alanine-glyoxylate transaminase / serine-glyoxylate transaminase / serine-pyruvate transaminase: AGXT (136560706).
  Alternative to step 5: Glyoxylate => Glycine. L-Alanine + Glyoxylate <=> Pyruvate + Glycine (R00369, EC 2.6.1.44). Catalysed by alanine-glyoxylate transaminase / (R)-3-amino-2-methylpropionate-pyruvate transaminase: AGXT2; alanine-glyoxylate transaminase / serine-glyoxylate transaminase / serine-pyruvate transaminase: AGXT.
6) Glycine => L-Serine. Reaction R00945.
7) L-Serine + Glyoxylate <=> Hydroxypyruvate + Glycine (R00588, EC 2.6.1.45). Catalysed by alanine-glyoxylate transaminase / serine-glyoxylate transaminase / serine-pyruvate transaminase: AGXT.
8) Hydroxypyruvate => D-Glycerate. Reaction R01388 or R01392.
9) D-Glycerate => 3-Phospho-D-glycerate. Reaction R01514.
10) From the product of step 7: Glycine => Ammonia. Glycine + Tetrahydrofolate + NAD+ <=> 5,10-Methylenetetrahydrofolate + Ammonia + CO2 + NADH + H+ (R01221, EC 1.4.1.27). Catalysed by dihydrolipoyl dehydrogenase: DLD; glycine cleavage system T protein (aminomethyltransferase): AMT (136561733); glycine cleavage system H protein: GCSH (136561151).

[Reaction sequence 7 (genes listed for only part of it)]
1) Propanoyl-CoA => Propenoyl-CoA. Electron-transferring flavoprotein + Propanoyl-CoA <=> Reduced electron-transferring flavoprotein + Propenoyl-CoA (R04432, EC 1.3.8.1). Catalysed by butyryl-CoA dehydrogenase: ACADS (136564502). Alternatively: Propanoyl-CoA + Oxygen <=> Propenoyl-CoA + Hydrogen peroxide (R12356, EC 1.3.3.6). Catalysed by acyl-CoA oxidase: ACOX3 (136555723), ACOX1 (136566583).
2) Propenoyl-CoA => 3-Hydroxypropionyl-CoA. 3-Hydroxypropionyl-CoA <=> Propenoyl-CoA + H2O (R03045, EC 4.2.1.17). Catalysed by enoyl-CoA hydratase: ECHS1 (136559491).
3) 3-Hydroxypropionyl-CoA => 3-Hydroxypropanoate. 3-Hydroxypropanoate + CoA <=> 3-Hydroxypropionyl-CoA + H2O (R03158, EC 3.1.2.4). Catalysed by 3-hydroxyisobutyryl-CoA hydrolase: HIBCH (136558795).
4) 3-Hydroxypropanoate => 3-Oxopropanoate. Reaction R01608.
5) 3-Oxopropanoate => Acetyl-CoA. 3-Oxopropanoate + CoA + NAD+ <=> Acetyl-CoA + CO2 + NADH + H+ (R00705, EC 1.2.1.18, 1.2.1.27). Catalysed by malonate-semialdehyde dehydrogenase (acetylating) / methylmalonate-semialdehyde dehydrogenase: ALDH6A1 (136557622). Alternatively: 3-Oxopropanoate + CoA + NADP+ <=> Acetyl-CoA + CO2 + NADPH + H+ (R00706, EC 1.2.1.18). Catalysed by malonate-semialdehyde dehydrogenase (acetylating) / methylmalonate-semialdehyde dehydrogenase: ALDH6A1.

[Reaction sequence 8 (genes listed for only part of it)]
1) Glycine + Lipoylprotein => [Protein]-S8-aminomethyldihydrolipoyllysine + CO2. Reaction R03425.
2) [Protein]-S8-aminomethyldihydrolipoyllysine + Tetrahydrofolate <=> Dihydrolipoylprotein + 5,10-Methylenetetrahydrofolate + Ammonia (R04125, EC 2.1.2.10). Catalysed by glycine cleavage system T protein (aminomethyltransferase): AMT.
3) Dihydrolipoylprotein => Lipoylprotein. Dihydrolipoylprotein + NAD+ <=> Lipoylprotein + NADH + H+ (R03815, EC 1.8.1.4). Catalysed by dihydrolipoyl dehydrogenase: DLD.
4) From the substrate of step 2: Glycine + Tetrahydrofolate => Ammonia + 5,10-Methylenetetrahydrofolate. Reaction R01221 (DLD, AMT, GCSH), as in step 10 of reaction sequence 6.

[Reaction sequence 9 (genes listed for only part of it)]
1) 3-Phospho-D-glycerate => 3-Phosphonooxypyruvate. Reaction R01513.
2) 3-Phosphonooxypyruvate => O-Phospho-L-serine. O-Phospho-L-serine + 2-Oxoglutarate <=> 3-Phosphonooxypyruvate + L-Glutamate (R04173, EC 2.6.1.52). Catalysed by phosphoserine aminotransferase: PSAT1 (136568933).
3) O-Phospho-L-serine => L-Serine. O-Phospho-L-serine + H2O <=> L-Serine + Orthophosphate (R00582, EC 3.1.3.3). Catalysed by phosphoserine phosphatase: PSPH (136565096).

[Reaction sequence 10 (genes listed for only part of it)]
1) Propanoyl-CoA => (S)-Methylmalonyl-CoA. ATP + Propanoyl-CoA + HCO3- <=> ADP + Orthophosphate + (S)-Methylmalonyl-CoA (R01859, EC 6.4.1.3). Catalysed by propionyl-CoA carboxylase alpha subunit: PCCA (136553534); propionyl-CoA carboxylase beta subunit: PCCB (136560761).
2) (S)-Methylmalonyl-CoA => (R)-Methylmalonyl-CoA. Reaction R02765.
3) (R)-Methylmalonyl-CoA <=> Succinyl-CoA (R00833, EC 5.4.99.2). Catalysed by methylmalonyl-CoA mutase: MMUT (136555067).

[Further reactions]
  Crotonoyl-CoA <=> (S)-3-Hydroxybutanoyl-CoA. (S)-3-Hydroxybutanoyl-CoA <=> Crotonoyl-CoA + H2O (R03026, EC 4.2.1.17). Catalysed by enoyl-CoA hydratase: ECHS1.
  D-Erythrose 4-phosphate + Glycerone phosphate => Sedoheptulose 1,7-bisphosphate. Sedoheptulose 1,7-bisphosphate <=> Glycerone phosphate + D-Erythrose 4-phosphate (R01829, EC 4.1.2.13). Catalysed by fructose-bisphosphate aldolase, class I: ALDOC, 136569502, ALDOA.
  D-Ribose 5-phosphate <=> D-Ribulose 5-phosphate (R01056, EC 5.3.1.6). Catalysed by ribose 5-phosphate isomerase A: RPIA (136556194).
  Pyruvate => Oxaloacetate. ATP + Pyruvate + HCO3- <=> ADP + Orthophosphate + Oxaloacetate (R00344, EC 6.4.1.1). Catalysed by pyruvate carboxylase: PC (136570141).
  D-Glycerate => 2-Phospho-D-glycerate. D-Glycerate + ATP <=> 2-Phospho-D-glycerate + ADP (R08572, EC 2.7.1.165). Catalysed by glycerate 2-kinase: GLYCTK (136561643).
  Oxaloacetate <=> L-Aspartate. L-Aspartate + 2-Oxoglutarate <=> Oxaloacetate + L-Glutamate (R00355, EC 2.6.1.1). Catalysed by aspartate aminotransferase, mitochondrial: GOT2 (136561201).
  Acetate => Acetyl-CoA. ATP + Acetate + CoA <=> AMP + Diphosphate + Acetyl-CoA (R00235, EC 6.2.1.1). Catalysed by acetyl-CoA synthetase: ACSS1 (136555160), 136558353, ACSS2 (136563820).
  Glycerone => Glycerone phosphate. ATP + Glycerone <=> ADP + Glycerone phosphate (R01011, EC 2.7.1.29). Catalysed by triose/dihydroxyacetone kinase / FAD-AMP lyase (cyclizing): TKFC (136558001).
  D-Ribose 5-phosphate <=> 5-Phospho-alpha-D-ribose 1-diphosphate. ATP + D-Ribose 5-phosphate <=> AMP + 5-Phospho-alpha-D-ribose 1-diphosphate (R01049, EC 2.7.6.1). Catalysed by ribose-phosphate pyrophosphokinase: PRPS1 (136562519), PRPS2 (136571272).
  2-Oxoglutarate <=> L-Glutamate. L-Glutamate + NADP+ + H2O <=> 2-Oxoglutarate + Ammonia + NADPH + H+ (R00248, EC 1.4.1.3). Catalysed by glutamate dehydrogenase (NAD(P)+): GLUD1 (136559170).
  Pyruvate => Acetyl-CoA. Pyruvate + CoA + NAD+ <=> Acetyl-CoA + CO2 + NADH + H+ (R00209, EC 1.2.1.104). Catalysed by pyruvate dehydrogenase E1 component subunit beta: PDHB (136561747); dihydrolipoyl dehydrogenase: DLD; pyruvate dehydrogenase E2 component (dihydrolipoyllysine-residue acetyltransferase): DLAT (136565705).
  Butanoyl-CoA => Crotonoyl-CoA. Butanoyl-CoA + FAD <=> FADH2 + Crotonoyl-CoA (R01175, EC 1.3.3.6, 1.3.8.1). Catalysed by acyl-CoA oxidase: ACOX3, ACOX1; butyryl-CoA dehydrogenase: ACADS.
  2-Oxoglutarate => Succinyl-CoA. 2-Oxoglutarate + CoA + NAD+ <=> Succinyl-CoA + CO2 + NADH + H+ (R08549, EC 1.2.1.105). Catalysed by 2-oxoglutarate dehydrogenase E1 component: OGDHL, OGDH; dihydrolipoyl dehydrogenase: DLD; 2-oxoglutarate dehydrogenase E2 component (dihydrolipoamide succinyltransferase): DLST.
  L-Serine => Ammonia + Pyruvate. L-Serine <=> Pyruvate + Ammonia (R00220, EC 4.3.1.19). Catalysed by threonine dehydratase: 136559644.
  D-Gluconic acid => 6-Phospho-D-gluconate. ATP + D-Gluconic acid <=> ADP + 6-Phospho-D-gluconate (R01737, EC 2.7.1.12). Catalysed by gluconokinase: IDNK (136568753).
  Formaldehyde => Formate. S-Formylglutathione + H2O <=> Formate + Glutathione (R00527, EC 3.1.2.12). Catalysed by S-formylglutathione hydrolase: ESD (136553457).
  Formaldehyde => Formate. S-(Hydroxymethyl)glutathione + NAD+ <=> S-Formylglutathione + NADH + H+ (R06983, EC 1.1.1.284). Catalysed by S-(hydroxymethyl)glutathione dehydrogenase / alcohol dehydrogenase: 136555939.

This pathway is Carbon metabolism - Molothrus aeneus (bronzed cowbird).
KEGG pathway maen01200
Class: Pathway map

[Modules complete in this genome]
  Citrate cycle, first carbon oxidation, oxaloacetate => 2-oxoglutarate (M00010)
  Citrate cycle, second carbon oxidation, 2-oxoglutarate => oxaloacetate (M00011)
  Glycolysis, core module involving three-carbon compounds (M00002)
  PRPP biosynthesis, ribose-5P => PRPP (M00005)
  Pentose phosphate pathway, oxidative phase, glucose-6P => ribulose-5P (M00006)
  Pentose phosphate pathway, non-oxidative phase, fructose-6P => ribose-5P (M00007)
